Escherichia coli str. K-12 substr. MG1655 merged with RP_model_1_1 (brsynth/rptools): seed:Propionyl-CoA to Succinyl-CoA Module
Organism: Escherichia coli K-12
3 reactions and 2 genes.
The model file names no subsystems; reactions are grouped by the subsystem or pathway that their identifiers have in BiGG, VMH, KEGG or MetaCyc, so a group may be only a fragment of its pathway.

1. RD0011019, EC 5.4.99.2
   succinyl-CoA => (R)-methylmalonyl-CoA  (cytoplasm)
   Genes: SCPA_ECOLI

2. REA0C78B9, EC 5.1.99.1
   (R)-methylmalonyl-CoA <=> (S)-methylmalonyl-CoA  (cytoplasm)

3. R4AC4DC79, EC 4.1.1.41, 4.1.1.9
   H(+) + (S)-methylmalonyl-CoA => CO2 + propanoyl-CoA  (cytoplasm)
   Genes: SCPB_ECOLI

Genes: SCPB_ECOLI, SCPA_ECOLI